A KEGG organism pathway
Organism: Sphingorhabdus sp. YGSMI21 (Prokaryotes > Bacteria > Alphaproteobacteria > Sphingorhabdus)
The steps and any description are KEGG's general ones. This genome's genes are matched to them by orthology.

## Reaction sequence 1
1. Sulfate => Adenylyl sulfate. ATP + Sulfate <=> Diphosphate + Adenylyl sulfate (R00529, EC 2.7.7.4). Catalysed by bifunctional enzyme CysN/CysC: CHN51_12655; sulfate adenylyltransferase subunit 2: CHN51_12650.
2. Adenylyl sulfate => 3'-Phosphoadenylyl sulfate. ATP + Adenylyl sulfate <=> ADP + 3'-Phosphoadenylyl sulfate (R00509, EC 2.7.1.25). Catalysed by bifunctional enzyme CysN/CysC: CHN51_12655.
3. 3'-Phosphoadenylyl sulfate => Sulfite. Thioredoxin + 3'-Phosphoadenylyl sulfate <=> Thioredoxin disulfide + Sulfite + Adenosine 3',5'-bisphosphate (R02021, EC 1.8.4.8). Catalysed by phosphoadenosine phosphosulfate reductase: CHN51_14325.
4. Sulfite => Hydrogen sulfide. Hydrogen sulfide + 3 NADP+ + 3 H2O <=> Sulfite + 3 NADPH + 3 H+ (R00858, EC 1.8.1.2). Catalysed by sulfite reductase (NADPH) hemoprotein beta-component: CHN51_14335.

## Further reactions
Hydrogen sulfide => L-Cysteine. O-Acetyl-L-serine + Hydrogen sulfide <=> L-Cysteine + Acetate (R00897, EC 2.5.1.47). Catalysed by cysteine synthase: CHN51_07945, CHN51_11925, cysK (CHN51_17500), CHN51_18865.

Name of this pathway: Sulfur cycle - Sphingorhabdus sp. YGSMI21
KEGG pathway sphy01320
Class: Pathway map

Sulfur is one of the six most common chemical elements CHNOPS that constitute living organisms. This map shows a biogeochemical cycle of sulfur compounds and how different microorganisms are responsible for chemical transformations under different environments including atmospheric, hydrospheric and lithospheric environments. Details of chemical reactions and responsible enzymes are shown in map00920 for Sulfur metabolism. Here chemical transformations are represented by KEGG modules, including sulfur reduction from elemental sulfur to hydrogen sulfide by sulfur-reducing bacteria and archaea, sulfide oxidation from hydrogen sulfide to elemental sulfur by sulfur-oxidizing phototrophs, sulfur oxidataion from thiosulfate to sulfate by sulfur-oxidizing chemotrophs, dissimilatory sulfate reduction by sulfate-reducing bacteria and archaea, and assimilatory sulfate reduction by both prokaryotes and eukaryotes excluding animals.

## Modules complete in this genome
Cysteine biosynthesis, serine => cysteine (M00021)
